Amino sugar and nucleotide sugar metabolism - Lactobacillus helveticus H9
KEGG pathway lhh00520
Organism: Lactobacillus helveticus H9 (Prokaryotes > Bacteria > Bacilli > Lactobacillus)
Derived from the reference map by orthology, which does not show that the pathway is active here.
Class: Metabolism > Glycan biosynthesis and metabolism

[UDP-MurNAc biosynthesis, Fru-6P => UDP-MurNAc (module M00995, complete in this genome)]
1. D-Fructose 6-phosphate => D-Glucosamine 6-phosphate. L-Glutamine + D-Fructose 6-phosphate <=> L-Glutamate + D-Glucosamine 6-phosphate (R00768, EC 2.6.1.16). Catalysed by glutamine---fructose-6-phosphate transaminase (isomerizing): LBH_0397.
2. D-Glucosamine 6-phosphate <=> alpha-D-Glucosamine 1-phosphate. alpha-D-Glucosamine 1-phosphate <=> D-Glucosamine 6-phosphate (R02060, EC 5.4.2.10). Catalysed by phosphoglucosamine mutase: glmM (LBH_0613).
3. alpha-D-Glucosamine 1-phosphate => N-Acetyl-alpha-D-glucosamine 1-phosphate. Acetyl-CoA + alpha-D-Glucosamine 1-phosphate <=> CoA + N-Acetyl-alpha-D-glucosamine 1-phosphate (R05332, EC 2.3.1.157). Catalysed by bifunctional UDP-N-acetylglucosamine pyrophosphorylase / glucosamine-1-phosphate N-acetyltransferase: glmU (LBH_0185).
4. N-Acetyl-alpha-D-glucosamine 1-phosphate => UDP-N-acetyl-alpha-D-glucosamine. UTP + N-Acetyl-alpha-D-glucosamine 1-phosphate <=> Diphosphate + UDP-N-acetyl-alpha-D-glucosamine (R00416, EC 2.7.7.23). Catalysed by bifunctional UDP-N-acetylglucosamine pyrophosphorylase / glucosamine-1-phosphate N-acetyltransferase: glmU.
5. UDP-N-acetyl-alpha-D-glucosamine => UDP-N-acetyl-3-(1-carboxyvinyl)-D-glucosamine. Phosphoenolpyruvate + UDP-N-acetyl-alpha-D-glucosamine <=> UDP-N-acetyl-3-(1-carboxyvinyl)-D-glucosamine + Orthophosphate (R00660, EC 2.5.1.7). Catalysed by UDP-N-acetylglucosamine 1-carboxyvinyltransferase: LBH_0197.
6. UDP-N-acetyl-3-(1-carboxyvinyl)-D-glucosamine => UDP-N-acetylmuramate. UDP-N-acetylmuramate + NAD+ <=> UDP-N-acetyl-3-(1-carboxyvinyl)-D-glucosamine + NADH + H+ (R03191, EC 1.3.1.98). Catalysed by UDP-N-acetylmuramate dehydrogenase: murB (LBH_0606). Alternatively: UDP-N-acetylmuramate + NADP+ <=> UDP-N-acetyl-3-(1-carboxyvinyl)-D-glucosamine + NADPH + H+ (R03192, EC 1.3.1.98). Catalysed by UDP-N-acetylmuramate dehydrogenase: murB.

[UDP-Gal biosynthesis, Gal => UDP-Gal (module M00554, complete in this genome)]
1. alpha-D-Galactose => alpha-D-Galactose 1-phosphate. ATP + alpha-D-Galactose <=> ADP + alpha-D-Galactose 1-phosphate (R01092, EC 2.7.1.6). Catalysed by galactokinase: LBH_1264.
2. alpha-D-Galactose 1-phosphate <=> UDP-alpha-D-galactose. UDP-glucose + alpha-D-Galactose 1-phosphate <=> D-Glucose 1-phosphate + UDP-alpha-D-galactose (R00955, EC 2.7.7.12). Catalysed by UDPglucose--hexose-1-phosphate uridylyltransferase: LBH_1263.

[UDP-Glc biosynthesis, Glc => UDP-Glc (module M00549, partly present)]
1. alpha-D-Glucose => alpha-D-Glucose 6-phosphate. Reaction R01786 or R02189. No gene is listed for this step.
2. alpha-D-Glucose 6-phosphate <=> D-Glucose 1-phosphate. D-Glucose 1-phosphate <=> alpha-D-Glucose 6-phosphate (R00959, EC 5.4.2.2). Catalysed by phosphoglucomutase: LBH_0584.
3. D-Glucose 1-phosphate <=> UDP-glucose. UTP + D-Glucose 1-phosphate <=> Diphosphate + UDP-glucose (R00289, EC 2.7.7.9). Catalysed by UTP--glucose-1-phosphate uridylyltransferase: LBH_0528, LBH_1500.

[Further reactions]
  D-Fructose 6-phosphate <=> D-Mannose 6-phosphate. D-Mannose 6-phosphate <=> D-Fructose 6-phosphate (R00772, EC 5.3.1.8). Catalysed by mannose-6-phosphate isomerase: LBH_0638.
  UDP-glucose <=> UDP-alpha-D-galactose (R00291, EC 5.1.3.2). Catalysed by UDP-glucose 4-epimerase: LBH_1298.
  D-Glucosamine 6-phosphate => D-Fructose 6-phosphate. D-Glucosamine 6-phosphate + H2O <=> D-Fructose 6-phosphate + Ammonia (R00765, EC 3.5.99.6). Catalysed by glucosamine-6-phosphate deaminase: LBH_1727.
  UDP-N-acetyl-alpha-D-glucosamine <=> UDP-N-acetyl-D-mannosamine (R00420, EC 5.1.3.14). Catalysed by UDP-N-acetylglucosamine 2-epimerase (non-hydrolysing): LBH_0523.
  N-Acetyl-D-glucosamine 6-phosphate => D-Glucosamine 6-phosphate. N-Acetyl-D-glucosamine 6-phosphate + H2O <=> D-Glucosamine 6-phosphate + Acetate (R02059, EC 3.5.1.25). Catalysed by N-acetylglucosamine-6-phosphate deacetylase: LBH_0414.
  alpha-D-Glucose 6-phosphate <=> beta-D-Fructose 6-phosphate (R02740, EC 5.3.1.9). Catalysed by glucose-6-phosphate isomerase: pgi (LBH_0645).
  alpha-D-Glucose 6-phosphate <=> D-Fructose 6-phosphate (R13199, EC 5.3.1.9). Catalysed by glucose-6-phosphate isomerase: pgi.
  D-Glucose 1-phosphate <=> ADP-glucose. ATP + D-Glucose 1-phosphate <=> Diphosphate + ADP-glucose (R00948, EC 2.7.7.27). Catalysed by glucose-1-phosphate adenylyltransferase: LBH_0583.
  D-Mannose => D-Mannose 6-phosphate. Protein N(pi)-phospho-L-histidine + D-Mannose <=> Protein histidine + D-Mannose 6-phosphate (R02630, EC 2.7.1.191). Catalysed by mannose PTS system EIIAB component: LBH_0389; mannose PTS system EIIC component: LBH_0390; mannose PTS system EIID component: LBH_0391.
  D-Fructose => D-Fructose 6-phosphate. ATP + D-Fructose <=> ADP + D-Fructose 6-phosphate (R00760, EC 2.7.1.4). Catalysed by fructokinase: scrK (LBH_0015).

[Modules complete in this genome]
  UDP-Gal biosynthesis, Gal => UDP-Gal (M00554)
  UDP-GlcNAc biosynthesis, prokaryotes, Fru-6P => UDP-GlcNAc (M00909)
  UDP-MurNAc biosynthesis, Fru-6P => UDP-MurNAc (M00995)
